Arginine and proline metabolism in Enterococcus faecium UAA950
Subsystem of AGORA2 Enterococcus faecium UAA950, a genome-scale metabolic model of Enterococcus faecium UAA950, version 2.01. It holds 12 reactions and 13 genes.

1. 5-deoxyadenosine nuclosidase (5DOAN)
   5-Deoxyadenosine + H2O → 5-deoxyribose + Adenine  (cytosol)

2. Arginine deiminase (ARGDA), EC 3.5.3.6
   L-arginine + H2O → L-citrulline + Ammonium  (cytosol)
   Genes: UKA_RS07210

3. Carbamate kinase (CBMKr), EC 2.7.2.2
   ATP + CO2 + Ammonium ⇌ ADP + Carbamoyl phosphate + 2 H+  (cytosol)
   Genes: UKA_RS07200

4. L-Erythro-4-Hydroxyglutamate:2-Oxoglutarate Aminotransferase (EHGLAT), EC 2.6.1.1
   2-Oxoglutarate + erythro-4-hydroxy-L-glutamate(1-) → 4-hydroxy-2-oxoglutarate(2-) + L-glutamate  (cytosol)
   Genes: UKA_RS08875 or UKA_RS08100 or UKA_RS10890

5. 2-dehydro-3-deoxy-phosphogluconate aldolase (DDPGA), EC 4.1.2.14
   4-hydroxy-2-oxoglutarate(2-) ⇌ glyoxylate + Pyruvate  (cytosol)
   Genes: (UKA_RS13910 or UKA_RS04155) and UKA_RS13910

6. glutamate 5-kinase (GLU5K), EC 2.7.2.11
   ATP + L-glutamate → ADP + L-Glutamate 5-phosphate  (cytosol)
   Genes: 1158645.3.801.peg

7. Glutamate-5-semialdehyde dehydrogenase, reversible (G5SDr), EC 1.2.1.41
   L-Glutamate 5-phosphate + H+ + NADPH ⇌ L-Glutamate 5-semialdehyde + NADP+ + phosphate  (cytosol)
   Genes: 1158645.3.800.peg

8. ornithine transacetylase (ORNTAC), EC 2.3.1.35
   N(2)-acetyl-L-ornithine + L-glutamate ⇌ N-acetyl-L-glutamate(2-) + Ornithine  (cytosol)
   Genes: 1158645.3.2152_17.peg

9. ornithine cyclodeaminase (ORNCD), EC 4.3.1.12
   Ornithine → Ammonium + L-proline  (cytosol)
   Genes: 1158645.3.2171.peg

10. L-ProlineNADP+ 5-oxidoreductase (P5CRyr), EC 1.5.1.2
   NADP+ + L-proline ⇌ 1-Pyrroline-5-carboxylate + 2 H+ + NADPH  (cytosol)
   Genes: UKA_RS17035

11. L-ProlineNAD+ 5-Oxidoreductase (PRO1x), EC 1.5.1.2, 1.5.99.8
   NAD+ + L-proline → 1-Pyrroline-5-carboxylate + 2 H+ + NADH  (cytosol)
   Genes: UKA_RS17035

12. methylthioadenosine nucleosidase (MTAN), EC 3.2.2.16
   5-Methylthioadenosine + H2O → 5-Methylthio-D-ribose + Adenine  (cytosol)
   Genes: UKA_RS10950 and UKA_RS10950